One subsystem of EMBL GEMs Campylobacter upsaliensis DSM 5365, a genome-scale metabolic model of Campylobacter upsaliensis DSM 5365: 11 reactions and 10 genes.
The model file names no subsystems; reactions are grouped by the subsystem or pathway that their identifiers have in BiGG, VMH, KEGG or MetaCyc, so a group may be only a fragment of its pathway.

1. Alcohol dehydrogenase (ethanol, NADP), EC 1.1.1.1, 1.1.1.184, 1.1.1.2
   Ethanol + Nicotinamide adenine dinucleotide phosphate <-> Acetaldehyde + H+ + Nicotinamide adenine dinucleotide phosphate - reduced  (cytosol)
   Genes: WP_027304359.1

2. Enolase, EC 4.2.1.11
   D-Glycerate 2-phosphate <-> H2O + Phosphoenolpyruvate  (cytosol)
   Genes: WP_027304232.1

3. Pyruvate kinase, EC 2.7.1.40
   ADP + H+ + Phosphoenolpyruvate -> ATP + Pyruvate  (cytosol)
   Genes: pyk

4. Fructose-bisphosphate aldolase, EC 4.1.2.13
   D-Fructose 1,6-bisphosphate <-> Dihydroxyacetone phosphate + Glyceraldehyde 3-phosphate  (cytosol)
   Genes: WP_027303844.1

5. Triose-phosphate isomerase, EC 5.3.1.1
   Dihydroxyacetone phosphate <-> Glyceraldehyde 3-phosphate  (cytosol)
   Genes: LDP95_RS07675

6. Glyceraldehyde-3-phosphate dehydrogenase, EC 1.2.1.59
   Glyceraldehyde 3-phosphate + Nicotinamide adenine dinucleotide + Phosphate <-> 3-Phospho-D-glyceroyl phosphate + H+ + Nicotinamide adenine dinucleotide - reduced  (cytosol)
   Genes: WP_027304511.1

7. Glyceraldehyde-3-phosphate dehydrogenase (NAD(P)+) (phosphorylating), EC 1.2.1.59
   3-Phospho-D-glyceroyl phosphate + H+ + Nicotinamide adenine dinucleotide phosphate - reduced -> Glyceraldehyde 3-phosphate + Nicotinamide adenine dinucleotide phosphate + Phosphate  (cytosol)
   Genes: WP_027304511.1

8. Phosphoglycerate kinase, EC 2.7.2.3
   3-Phospho-D-glycerate + ATP <-> 3-Phospho-D-glyceroyl phosphate + ADP  (cytosol)
   Genes: WP_027304510.1

9. Fructose-bisphosphatase, EC 3.1.3.11
   D-Fructose 1,6-bisphosphate + H2O -> D-Fructose 6-phosphate + Phosphate  (cytosol)
   Genes: WP_027304022.1

10. Glucose-6-phosphate isomerase, EC 5.3.1.9
   D-Glucose 6-phosphate <-> D-Fructose 6-phosphate  (cytosol)
   Genes: WP_027304736.1

11. Phosphoglycerate mutase, EC 5.4.2.12
   D-Glycerate 2-phosphate <-> 3-Phospho-D-glycerate  (cytosol)
   Genes: WP_027303817.1

Genes: WP_027304359.1, WP_027304232.1, WP_027303844.1, WP_027304022.1, WP_027304511.1, WP_027304736.1, WP_027304510.1, WP_027303817.1, pyk, LDP95_RS07675

Subsystem: Glycolysis / Gluconeogenesis